Phenylpropanoid biosynthesis in Alistipes putredinis (metagenomic species pangenome msp_0090)
Subsystem of Gut microbiome atlas model msp_0090, a genome-scale metabolic model of Alistipes putredinis (metagenomic species pangenome msp_0090). It holds 4 reactions.
The model file names no subsystems; reactions are grouped by the subsystem or pathway that their identifiers have in BiGG, VMH, KEGG or MetaCyc, so a group may be only a fragment of its pathway.

1. phenylacrylic acid decarboxylase (rxn02118), EC 4.1.1.-
   H+ + 4-Coumarate -> CO2 + 4-Vinylphenol  (cytosol)

2. rxn02415, EC 4.1.1.-
   H+ + Caffeate -> CO2 + 3,4-Dihydroxystyrene  (cytosol)

3. beta-D-Glucosyl-2-coumarinate glucohydrolase (rxn03402), EC 3.2.1.21
   H2O + beta-D-Glucosyl-2-coumarinate -> D-Glucose + 2-Coumarinate  (cytosol)

4. S-adenosyl-L-methionine:caffeoyl-CoA 3-O-methyltransferase (rxn04432), EC 2.1.1.104
   S-Adenosyl-L-methionine + 5-Hydroxyferuloyl-CoA <-> S-Adenosyl-homocysteine + H+ + Sinapoyl-CoA  (cytosol)